Urea cycle in Escherichia coli KTE185
Subsystem of AGORA2 Escherichia coli KTE185, a genome-scale metabolic model of Escherichia coli KTE185, version 2.01. It holds 8 reactions and 19 genes.

1. N-acetylglutamate synthase (ACGS), EC 2.3.1.1
   Acetyl-CoA + L-glutamate => N-acetyl-L-glutamate(2-) + CoA + H+  (cytosol)
   Genes: 1181731.3.3402_1.peg

2. Acetylornithine deacetylase, reversible (ACODAr), EC 3.5.1.14, 3.5.1.16
   N(2)-acetyl-L-ornithine + H2O <=> Acetate + Ornithine  (cytosol)
   Genes: 1181731.3.2193_10.peg or 1181731.3.3202_14.peg or 1181731.3.4081_8.peg

3. Glycine Amidinotransferase, Cytosolic (GLYAMDTRc), EC 2.1.4.1
   L-arginine + Glycine <=> guanidinoacetic acid + Ornithine  (cytosol)
   Genes: A13G_RS22040 or A13G_RS18475 or A13G_RS10105 or A13G_RS01680

4. ornithine carbamoyltransferase (OCBT), EC 2.1.3.3
   Carbamoyl phosphate + Ornithine <=> L-citrulline + H+ + phosphate  (cytosol)
   Genes: 1181731.3.204_21.peg or 1181731.3.209_21.peg

5. Ornithine Decarboxylase (ORNDC), EC 4.1.1.17
   H+ + Ornithine => CO2 + Putrescine  (cytosol)
   Genes: (A13G_RS07215 or A13G_RS19055 or WP_001338015.1 or WP_001682704.1) or (A13G_RS07755 or WP_001120722.1)

6. Spermidine Synthase (SPMS), EC 2.5.1.16
   S-Adenosylmethioninamine + Putrescine => 5-Methylthioadenosine + H+ + Spermidine  (cytosol)
   Genes: WP_001682571.1 or A13G_RS21480

7. N-acetyl-g-glutamyl-phosphate reductase (AGPR), EC 1.2.1.38
   2-acetamido-5-oxopentanoate + NADP+ + phosphate <=> N-acetyl-L-gamma-glutamyl phosphate(3-) + H+ + NADPH  (cytosol)
   Genes: 1181731.3.4717_5.peg

8. L-Glutamate 5-Semialdehyde Dehydratase (Spontaneous) (G5SADs)
   L-Glutamate 5-semialdehyde => 1-Pyrroline-5-carboxylate + H2O + H+  (cytosol)